A KEGG organism pathway
Organism: Stackebrandtia nassauensis (Prokaryotes > Bacteria > Actinomycetota > Stackebrandtia) (part 1 of 8)
Derived from the reference map by orthology, which does not show that the pathway is active here.

## Reaction sequence 1 (genes listed for only part of it)
Step 1: Palmitoyl-CoA <=> trans-Hexadec-2-enoyl-CoA. Palmitoyl-CoA + FAD <=> trans-Hexadec-2-enoyl-CoA + FADH2 (R01279, EC 1.3.8.7, 1.3.8.8). Catalysed by acyl-CoA dehydrogenase: Snas_2907; long-chain-acyl-CoA dehydrogenase: Snas_3899.
Step 2: trans-Hexadec-2-enoyl-CoA <=> (S)-3-Hydroxyhexadecanoyl-CoA. (S)-3-Hydroxyhexadecanoyl-CoA <=> trans-Hexadec-2-enoyl-CoA + H2O (R04738, EC 4.2.1.17). Catalysed by enoyl-CoA hydratase: Snas_4849; 3-hydroxyacyl-CoA dehydrogenase / enoyl-CoA hydratase / 3-hydroxybutyryl-CoA epimerase: Snas_3890.
Step 3: (S)-3-Hydroxyhexadecanoyl-CoA <=> 3-Oxopalmitoyl-CoA. (S)-3-Hydroxyhexadecanoyl-CoA + NAD+ <=> 3-Oxopalmitoyl-CoA + NADH + H+ (R04737, EC 1.1.1.35). Catalysed by 3-hydroxyacyl-CoA dehydrogenase / enoyl-CoA hydratase / 3-hydroxybutyryl-CoA epimerase: Snas_3890.
Step 4: 3-Oxopalmitoyl-CoA <=> Tetradecanoyl-CoA + Acetyl-CoA. Tetradecanoyl-CoA + Acetyl-CoA <=> CoA + 3-Oxopalmitoyl-CoA (R03991, EC 2.3.1.16). Catalysed by acetyl-CoA acyltransferase: Snas_2379.
Step 5: Tetradecanoyl-CoA <=> trans-Tetradec-2-enoyl-CoA. Tetradecanoyl-CoA + FAD <=> trans-Tetradec-2-enoyl-CoA + FADH2 (R03990, EC 1.3.8.7, 1.3.8.8). Catalysed by acyl-CoA dehydrogenase: Snas_2907; long-chain-acyl-CoA dehydrogenase: Snas_3899.
Step 6: trans-Tetradec-2-enoyl-CoA <=> (S)-3-Hydroxytetradecanoyl-CoA. (S)-3-Hydroxytetradecanoyl-CoA <=> trans-Tetradec-2-enoyl-CoA + H2O (R04740, EC 4.2.1.17). Catalysed by enoyl-CoA hydratase: Snas_4849; 3-hydroxyacyl-CoA dehydrogenase / enoyl-CoA hydratase / 3-hydroxybutyryl-CoA epimerase: Snas_3890.
Step 7: (S)-3-Hydroxytetradecanoyl-CoA <=> 3-Oxotetradecanoyl-CoA. (S)-3-Hydroxytetradecanoyl-CoA + NAD+ <=> 3-Oxotetradecanoyl-CoA + NADH (R04739, EC 1.1.1.35). Catalysed by 3-hydroxyacyl-CoA dehydrogenase / enoyl-CoA hydratase / 3-hydroxybutyryl-CoA epimerase: Snas_3890.
Step 8: 3-Oxotetradecanoyl-CoA <=> Lauroyl-CoA + Acetyl-CoA. Lauroyl-CoA + Acetyl-CoA <=> CoA + 3-Oxotetradecanoyl-CoA (R03858, EC 2.3.1.16). Catalysed by acetyl-CoA acyltransferase: Snas_2379.
Step 9: Lauroyl-CoA <=> 2-trans-Dodecenoyl-CoA. Lauroyl-CoA + FAD <=> 2-trans-Dodecenoyl-CoA + FADH2 (R03857, EC 1.3.8.7, 1.3.8.8). Catalysed by acyl-CoA dehydrogenase: Snas_2907; long-chain-acyl-CoA dehydrogenase: Snas_3899.
Step 10: 2-trans-Dodecenoyl-CoA <=> (S)-3-Hydroxydodecanoyl-CoA. (S)-3-Hydroxydodecanoyl-CoA <=> 2-trans-Dodecenoyl-CoA + H2O (R04170, EC 4.2.1.17). Catalysed by enoyl-CoA hydratase: Snas_4849; 3-hydroxyacyl-CoA dehydrogenase / enoyl-CoA hydratase / 3-hydroxybutyryl-CoA epimerase: Snas_3890.
Step 11: (S)-3-Hydroxydodecanoyl-CoA <=> 3-Oxododecanoyl-CoA. (S)-3-Hydroxydodecanoyl-CoA + NAD+ <=> 3-Oxododecanoyl-CoA + NADH + H+ (R04741, EC 1.1.1.35). Catalysed by 3-hydroxyacyl-CoA dehydrogenase / enoyl-CoA hydratase / 3-hydroxybutyryl-CoA epimerase: Snas_3890.
Step 12: 3-Oxododecanoyl-CoA <=> Decanoyl-CoA + Acetyl-CoA. Decanoyl-CoA + Acetyl-CoA <=> CoA + 3-Oxododecanoyl-CoA (R04742, EC 2.3.1.16). Catalysed by acetyl-CoA acyltransferase: Snas_2379.
Step 13: Decanoyl-CoA <=> trans-Dec-2-enoyl-CoA. Decanoyl-CoA + FAD <=> trans-Dec-2-enoyl-CoA + FADH2 (R04754, EC 1.3.8.7, 1.3.8.8). Catalysed by acyl-CoA dehydrogenase: Snas_2907; long-chain-acyl-CoA dehydrogenase: Snas_3899.
Step 14: trans-Dec-2-enoyl-CoA <=> (S)-Hydroxydecanoyl-CoA. (S)-Hydroxydecanoyl-CoA <=> trans-Dec-2-enoyl-CoA + H2O (R04744, EC 4.2.1.17). Catalysed by enoyl-CoA hydratase: Snas_4849; 3-hydroxyacyl-CoA dehydrogenase / enoyl-CoA hydratase / 3-hydroxybutyryl-CoA epimerase: Snas_3890.
Step 15: (S)-Hydroxydecanoyl-CoA <=> 3-Oxodecanoyl-CoA. Reaction R04743. No gene is listed for this step.
Step 16: 3-Oxodecanoyl-CoA <=> Octanoyl-CoA + Acetyl-CoA. Octanoyl-CoA + Acetyl-CoA <=> CoA + 3-Oxodecanoyl-CoA (R03778, EC 2.3.1.16). Catalysed by acetyl-CoA acyltransferase: Snas_2379.
Step 17: Octanoyl-CoA <=> trans-Oct-2-enoyl-CoA. Octanoyl-CoA + FAD <=> trans-Oct-2-enoyl-CoA + FADH2 (R03777, EC 1.3.8.7, 1.3.8.8). Catalysed by acyl-CoA dehydrogenase: Snas_2907; long-chain-acyl-CoA dehydrogenase: Snas_3899.
Step 18: trans-Oct-2-enoyl-CoA <=> (S)-3-Hydroxyoctanoyl-CoA. (S)-3-Hydroxyoctanoyl-CoA <=> trans-Oct-2-enoyl-CoA + H2O (R04746, EC 4.2.1.17). Catalysed by enoyl-CoA hydratase: Snas_4849; 3-hydroxyacyl-CoA dehydrogenase / enoyl-CoA hydratase / 3-hydroxybutyryl-CoA epimerase: Snas_3890.
Step 19: (S)-3-Hydroxyoctanoyl-CoA <=> 3-Oxooctanoyl-CoA. (S)-3-Hydroxyoctanoyl-CoA + NAD+ <=> 3-Oxooctanoyl-CoA + NADH + H+ (R04745, EC 1.1.1.35). Catalysed by 3-hydroxyacyl-CoA dehydrogenase / enoyl-CoA hydratase / 3-hydroxybutyryl-CoA epimerase: Snas_3890.
Step 20: 3-Oxooctanoyl-CoA <=> Hexanoyl-CoA + Acetyl-CoA. Hexanoyl-CoA + Acetyl-CoA <=> CoA + 3-Oxooctanoyl-CoA (R04747, EC 2.3.1.16). Catalysed by acetyl-CoA acyltransferase: Snas_2379.
Step 21: Hexanoyl-CoA <=> trans-Hex-2-enoyl-CoA. Hexanoyl-CoA + FAD <=> trans-Hex-2-enoyl-CoA + FADH2 (R04751, EC 1.3.8.7, 1.3.8.8). Catalysed by acyl-CoA dehydrogenase: Snas_2907; long-chain-acyl-CoA dehydrogenase: Snas_3899.
Step 22: trans-Hex-2-enoyl-CoA <=> (S)-Hydroxyhexanoyl-CoA. (S)-Hydroxyhexanoyl-CoA <=> trans-Hex-2-enoyl-CoA + H2O (R04749, EC 4.2.1.17). Catalysed by enoyl-CoA hydratase: Snas_4849; 3-hydroxyacyl-CoA dehydrogenase / enoyl-CoA hydratase / 3-hydroxybutyryl-CoA epimerase: Snas_3890.
Step 23: (S)-Hydroxyhexanoyl-CoA <=> 3-Oxohexanoyl-CoA. (S)-Hydroxyhexanoyl-CoA + NAD+ <=> 3-Oxohexanoyl-CoA + NADH + H+ (R04748, EC 1.1.1.35). Catalysed by 3-hydroxyacyl-CoA dehydrogenase / enoyl-CoA hydratase / 3-hydroxybutyryl-CoA epimerase: Snas_3890.
Step 24: 3-Oxohexanoyl-CoA <=> Butanoyl-CoA + Acetyl-CoA. Acetyl-CoA + Butanoyl-CoA <=> CoA + 3-Oxohexanoyl-CoA (R01177, EC 2.3.1.16, 2.3.1.9). Catalysed by acetyl-CoA C-acetyltransferase: Snas_0957, Snas_3019, Snas_3891, Snas_5999; acetyl-CoA acyltransferase: Snas_2379.
Step 25: Butanoyl-CoA <=> Crotonoyl-CoA. Butanoyl-CoA + FAD <=> FADH2 + Crotonoyl-CoA (R01175, EC 1.3.8.7). Catalysed by acyl-CoA dehydrogenase: Snas_2907.
Step 26: Crotonoyl-CoA <=> (S)-3-Hydroxybutanoyl-CoA. (S)-3-Hydroxybutanoyl-CoA <=> Crotonoyl-CoA + H2O (R03026, EC 4.2.1.17). Catalysed by enoyl-CoA hydratase: Snas_4849; 3-hydroxyacyl-CoA dehydrogenase / enoyl-CoA hydratase / 3-hydroxybutyryl-CoA epimerase: Snas_3890.
Step 27: (S)-3-Hydroxybutanoyl-CoA <=> Acetoacetyl-CoA. (S)-3-Hydroxybutanoyl-CoA + NAD+ <=> Acetoacetyl-CoA + NADH + H+ (R01975, EC 1.1.1.35). Catalysed by 3-hydroxyacyl-CoA dehydrogenase / enoyl-CoA hydratase / 3-hydroxybutyryl-CoA epimerase: Snas_3890.
Step 28: Acetoacetyl-CoA <=> Acetyl-CoA. 2 Acetyl-CoA <=> CoA + Acetoacetyl-CoA (R00238, EC 2.3.1.16, 2.3.1.9). Catalysed by acetyl-CoA C-acetyltransferase: Snas_0957, Snas_3019, Snas_3891, Snas_5999; acetyl-CoA acyltransferase: Snas_2379.

## Reaction sequence 2
Step 1: Acetyl-CoA + Oxaloacetate <=> Citrate. Citrate + CoA <=> Acetyl-CoA + H2O + Oxaloacetate (R00351, EC 2.3.3.1). Catalysed by citrate synthase: Snas_1016, Snas_3093.
Step 2: Citrate <=> Isocitrate. Citrate <=> cis-Aconitate + H2O (R01325, EC 4.2.1.3). Catalysed by aconitate hydratase: Snas_3033. Then: Isocitrate <=> cis-Aconitate + H2O (R01900, EC 4.2.1.3). Catalysed by aconitate hydratase: Snas_3033. Alternatively: Citrate <=> Isocitrate (R01324, EC 4.2.1.3). Catalysed by aconitate hydratase: Snas_3033.
Step 3: Isocitrate <=> 2-Oxoglutarate. Isocitrate + NADP+ <=> Oxalosuccinate + NADPH + H+ (R01899, EC 1.1.1.42). Catalysed by isocitrate dehydrogenase: Snas_1222. Then: Oxalosuccinate <=> 2-Oxoglutarate + CO2 (R00268, EC 1.1.1.42). Catalysed by isocitrate dehydrogenase: Snas_1222. Alternatively: Isocitrate + NADP+ <=> 2-Oxoglutarate + CO2 + NADPH + H+ (R00267, EC 1.1.1.42). Catalysed by isocitrate dehydrogenase: Snas_1222.
Step 4: 2-Oxoglutarate + Enzyme N6-(lipoyl)lysine => [Dihydrolipoyllysine-residue succinyltransferase] S-succinyldihydrolipoyllysine. 2-Oxoglutarate + Thiamin diphosphate <=> 3-Carboxy-1-hydroxypropyl-ThPP + CO2 (R00621, EC 1.2.4.2). Catalysed by multifunctional 2-oxoglutarate metabolism enzyme: Snas_5146. Then: 3-Carboxy-1-hydroxypropyl-ThPP + Enzyme N6-(lipoyl)lysine <=> [Dihydrolipoyllysine-residue succinyltransferase] S-succinyldihydrolipoyllysine + Thiamin diphosphate (R03316, EC 1.2.4.2). Catalysed by multifunctional 2-oxoglutarate metabolism enzyme: Snas_5146. Alternatively: 2-Oxoglutarate + Enzyme N6-(lipoyl)lysine <=> [Dihydrolipoyllysine-residue succinyltransferase] S-succinyldihydrolipoyllysine + CO2 (R01700, EC 1.2.4.2). Catalysed by multifunctional 2-oxoglutarate metabolism enzyme: Snas_5146.
Step 5: [Dihydrolipoyllysine-residue succinyltransferase] S-succinyldihydrolipoyllysine => Succinyl-CoA + Enzyme N6-(dihydrolipoyl)lysine. Succinyl-CoA + Enzyme N6-(dihydrolipoyl)lysine <=> CoA + [Dihydrolipoyllysine-residue succinyltransferase] S-succinyldihydrolipoyllysine (R02570, EC 2.3.1.61). Catalysed by multifunctional 2-oxoglutarate metabolism enzyme: Snas_5146.
Step 6: Enzyme N6-(dihydrolipoyl)lysine <=> Enzyme N6-(lipoyl)lysine. Enzyme N6-(dihydrolipoyl)lysine + NAD+ <=> Enzyme N6-(lipoyl)lysine + NADH + H+ (R07618, EC 1.8.1.4). Catalysed by dihydrolipoyl dehydrogenase: Snas_4199.
- Alternative to steps 4-5: 2-Oxoglutarate <=> Succinyl-CoA. 2 Reduced ferredoxin + Succinyl-CoA + CO2 + 2 H+ <=> 2 Oxidized ferredoxin + 2-Oxoglutarate + CoA (R01197, EC 1.2.7.11, 1.2.7.3). Catalysed by 2-oxoglutarate/2-oxoacid ferredoxin oxidoreductase subunit alpha: Snas_0552; 2-oxoglutarate/2-oxoacid ferredoxin oxidoreductase subunit beta: Snas_0553.
Step 7: Succinyl-CoA <=> Succinate. ATP + Succinate + CoA <=> ADP + Orthophosphate + Succinyl-CoA (R00405, EC 6.2.1.5). Catalysed by succinyl-CoA synthetase alpha subunit: Snas_0605; succinyl-CoA synthetase beta subunit: Snas_0604.
Step 8: Succinate <=> Fumarate. Quinone + Succinate <=> Hydroquinone + Fumarate (R02164, EC 1.3.5.1). Catalysed by succinate dehydrogenase flavoprotein subunit: Snas_5227, Snas_5518; succinate dehydrogenase iron-sulfur subunit: Snas_5228, Snas_5519; succinate dehydrogenase cytochrome b subunit: Snas_5226.
Step 9: Fumarate <=> (S)-Malate. (S)-Malate <=> Fumarate + H2O (R01082, EC 4.2.1.2). Catalysed by fumarate hydratase, class I: Snas_6383; fumarate hydratase, class II: Snas_0839.
Step 10: (S)-Malate <=> Oxaloacetate. (S)-Malate + NAD+ <=> Oxaloacetate + NADH + H+ (R00342, EC 1.1.1.37). Catalysed by malate dehydrogenase: Snas_0615.

## Reaction sequence 3
Step 1: beta-D-Glucose 6-phosphate <=> D-Glucono-1,5-lactone 6-phosphate. beta-D-Glucose 6-phosphate + NADP+ <=> D-Glucono-1,5-lactone 6-phosphate + NADPH + H+ (R02736, EC 1.1.1.363, 1.1.1.49). Catalysed by glucose-6-phosphate 1-dehydrogenase: Snas_2419, Snas_2996. Alternatively: beta-D-Glucose 6-phosphate + NAD+ <=> D-Glucono-1,5-lactone 6-phosphate + NADH + H+ (R10907, EC 1.1.1.363). Catalysed by glucose-6-phosphate 1-dehydrogenase: Snas_2419, Snas_2996.
Step 2: D-Glucono-1,5-lactone 6-phosphate <=> 6-Phospho-D-gluconate. D-Glucono-1,5-lactone 6-phosphate + H2O <=> 6-Phospho-D-gluconate (R02035, EC 3.1.1.31). Catalysed by 6-phosphogluconolactonase: Snas_2417; 6-phosphogluconolactonase: Snas_2650.
Step 3: 6-Phospho-D-gluconate <=> D-Ribulose 5-phosphate. 6-Phospho-D-gluconate + NADP+ <=> D-Ribulose 5-phosphate + CO2 + NADPH + H+ (R01528, EC 1.1.1.44). Catalysed by 6-phosphogluconate dehydrogenase: Snas_0003. Alternatively: 6-Phospho-D-gluconate + NAD+ <=> D-Ribulose 5-phosphate + CO2 + NADH + H+ (R10221, EC 1.1.1.343). Catalysed by 6-phosphogluconate dehydrogenase: Snas_0003.
Step 4: D-Ribulose 5-phosphate <=> D-Xylulose 5-phosphate (R01529, EC 5.1.3.1). Catalysed by ribulose-phosphate 3-epimerase: Snas_2592.
Step 5: From the product of step 3: D-Ribulose 5-phosphate <=> D-Ribose 5-phosphate. D-Ribose 5-phosphate <=> D-Ribulose 5-phosphate (R01056, EC 5.3.1.6). Catalysed by ribose 5-phosphate isomerase B: Snas_4071, Snas_4929, Snas_5443.
Step 6: D-Ribose 5-phosphate + D-Xylulose 5-phosphate <=> Sedoheptulose 7-phosphate + D-Glyceraldehyde 3-phosphate. Sedoheptulose 7-phosphate + D-Glyceraldehyde 3-phosphate <=> D-Ribose 5-phosphate + D-Xylulose 5-phosphate (R01641, EC 2.2.1.1). Catalysed by transketolase: Snas_2422, Snas_6361, Snas_6362.
Step 7: Sedoheptulose 7-phosphate + D-Glyceraldehyde 3-phosphate <=> D-Erythrose 4-phosphate + D-Fructose 6-phosphate (R08575, EC 2.2.1.2). Catalysed by transaldolase: Snas_2421; transaldolase / glucose-6-phosphate isomerase: Snas_2420.
Step 8: D-Erythrose 4-phosphate + D-Xylulose 5-phosphate <=> D-Fructose 6-phosphate + D-Glyceraldehyde 3-phosphate. D-Fructose 6-phosphate + D-Glyceraldehyde 3-phosphate <=> D-Erythrose 4-phosphate + D-Xylulose 5-phosphate (R01067, EC 2.2.1.1). Catalysed by transketolase: Snas_2422, Snas_6361, Snas_6362.
Step 9: D-Fructose 6-phosphate <=> alpha-D-Glucose 6-phosphate. alpha-D-Glucose 6-phosphate <=> D-Fructose 6-phosphate (R13199, EC 5.3.1.9). Catalysed by glucose-6-phosphate isomerase: Snas_2420; glucose/mannose-6-phosphate isomerase: Snas_6008.
Step 10: alpha-D-Glucose 6-phosphate <=> beta-D-Glucose 6-phosphate (R02739, EC 5.3.1.9). Catalysed by glucose-6-phosphate isomerase: Snas_2420; glucose/mannose-6-phosphate isomerase: Snas_6008.

## Reaction sequence 4
Step 1: Pyruvate <=> (S)-2-Acetolactate. (S)-2-Acetolactate + CO2 <=> 2 Pyruvate (R00226, EC 2.2.1.6). Catalysed by acetolactate synthase I/II/III large subunit: Snas_4356; acetolactate synthase I/III small subunit: Snas_4355.
Step 2: (S)-2-Acetolactate <=> 3-Hydroxy-3-methyl-2-oxobutanoic acid (R05071, EC 1.1.1.86). Catalysed by ketol-acid reductoisomerase: Snas_4354.
Step 3: 3-Hydroxy-3-methyl-2-oxobutanoic acid => (R)-2,3-Dihydroxy-3-methylbutanoate. (R)-2,3-Dihydroxy-3-methylbutanoate + NADP+ <=> 3-Hydroxy-3-methyl-2-oxobutanoic acid + NADPH + H+ (R04440, EC 1.1.1.86). Catalysed by ketol-acid reductoisomerase: Snas_4354.
- Alternative to steps 2-3: (S)-2-Acetolactate => (R)-2,3-Dihydroxy-3-methylbutanoate. (R)-2,3-Dihydroxy-3-methylbutanoate + NADP+ <=> (S)-2-Acetolactate + NADPH + H+ (R04439, EC 1.1.1.86). Catalysed by ketol-acid reductoisomerase: Snas_4354.
Step 4: (R)-2,3-Dihydroxy-3-methylbutanoate <=> 3-Methyl-2-oxobutanoic acid. (R)-2,3-Dihydroxy-3-methylbutanoate <=> 3-Methyl-2-oxobutanoic acid + H2O (R04441, EC 4.2.1.9). Catalysed by dihydroxy-acid dehydratase: Snas_4359.
Step 5: 3-Methyl-2-oxobutanoic acid <=> L-Valine. L-Valine + 2-Oxoglutarate <=> 3-Methyl-2-oxobutanoic acid + L-Glutamate (R01214, EC 2.6.1.42). Catalysed by branched-chain amino acid aminotransferase: Snas_4288.
Step 6: New starting compound: 2-Oxobutanoate <=> (S)-2-Aceto-2-hydroxybutanoate. Pyruvate + 2-Oxobutanoate <=> (S)-2-Aceto-2-hydroxybutanoate + CO2 (R08648, EC 2.2.1.6). Catalysed by acetolactate synthase I/II/III large subunit: Snas_4356; acetolactate synthase I/III small subunit: Snas_4355.
Step 7: (S)-2-Aceto-2-hydroxybutanoate <=> (R)-3-Hydroxy-3-methyl-2-oxopentanoate (R05069, EC 1.1.1.86). Catalysed by ketol-acid reductoisomerase: Snas_4354.
Step 8: (R)-3-Hydroxy-3-methyl-2-oxopentanoate => (R)-2,3-Dihydroxy-3-methylpentanoate. (R)-2,3-Dihydroxy-3-methylpentanoate + NADP+ <=> (R)-3-Hydroxy-3-methyl-2-oxopentanoate + NADPH + H+ (R05068, EC 1.1.1.86). Catalysed by ketol-acid reductoisomerase: Snas_4354.
Step 9: (R)-2,3-Dihydroxy-3-methylpentanoate <=> (S)-3-Methyl-2-oxopentanoic acid. (R)-2,3-Dihydroxy-3-methylpentanoate <=> (S)-3-Methyl-2-oxopentanoic acid + H2O (R05070, EC 4.2.1.9). Catalysed by dihydroxy-acid dehydratase: Snas_4359.
Step 10: (S)-3-Methyl-2-oxopentanoic acid <=> L-Isoleucine. L-Isoleucine + 2-Oxoglutarate <=> (S)-3-Methyl-2-oxopentanoic acid + L-Glutamate (R02199, EC 2.6.1.42). Catalysed by branched-chain amino acid aminotransferase: Snas_4288.

## Reaction sequence 5
Step 1: 5-Phospho-alpha-D-ribose 1-diphosphate + L-Glutamine <=> 5-Phosphoribosylamine. 5-Phosphoribosylamine + Diphosphate + L-Glutamate <=> L-Glutamine + 5-Phospho-alpha-D-ribose 1-diphosphate + H2O (R01072, EC 2.4.2.14). Catalysed by amidophosphoribosyltransferase: Snas_6142.
Step 2: 5-Phosphoribosylamine <=> 5'-Phosphoribosylglycinamide. ATP + 5-Phosphoribosylamine + Glycine <=> ADP + Orthophosphate + 5'-Phosphoribosylglycinamide (R04144, EC 6.3.4.13). Catalysed by phosphoribosylamine---glycine ligase: Snas_6145.
Step 3: 5'-Phosphoribosylglycinamide <=> 5'-Phosphoribosyl-N-formylglycinamide. 10-Formyltetrahydrofolate + 5'-Phosphoribosylglycinamide <=> Tetrahydrofolate + 5'-Phosphoribosyl-N-formylglycinamide (R04325, EC 2.1.2.2). Catalysed by phosphoribosylglycinamide formyltransferase 1: Snas_0610.
Step 4: 5'-Phosphoribosyl-N-formylglycinamide <=> 2-(Formamido)-N1-(5'-phosphoribosyl)acetamidine. ATP + 5'-Phosphoribosyl-N-formylglycinamide + L-Glutamine + H2O <=> ADP + Orthophosphate + 2-(Formamido)-N1-(5'-phosphoribosyl)acetamidine + L-Glutamate (R04463, EC 6.3.5.3). Catalysed by phosphoribosylformylglycinamidine synthase subunit PurS: Snas_6407; phosphoribosylformylglycinamidine synthase subunit PurQ / glutaminase: Snas_6406; phosphoribosylformylglycinamidine synthase subunit PurL: Snas_6405.
Step 5: 2-(Formamido)-N1-(5'-phosphoribosyl)acetamidine <=> Aminoimidazole ribotide. ATP + 2-(Formamido)-N1-(5'-phosphoribosyl)acetamidine <=> ADP + Orthophosphate + Aminoimidazole ribotide (R04208, EC 6.3.3.1). Catalysed by phosphoribosylformylglycinamidine cyclo-ligase: Snas_6141.
Step 6: Aminoimidazole ribotide <=> 5-Carboxyamino-1-(5-phospho-D-ribosyl)imidazole. ATP + Aminoimidazole ribotide + HCO3- <=> ADP + Orthophosphate + 5-Carboxyamino-1-(5-phospho-D-ribosyl)imidazole (R07404, EC 6.3.4.18). Catalysed by 5-(carboxyamino)imidazole ribonucleotide synthase: Snas_0805.
Step 7: 5-Carboxyamino-1-(5-phospho-D-ribosyl)imidazole <=> 1-(5-Phospho-D-ribosyl)-5-amino-4-imidazolecarboxylate (R07405, EC 5.4.99.18). Catalysed by 5-(carboxyamino)imidazole ribonucleotide mutase: Snas_0806.
Step 8: 1-(5-Phospho-D-ribosyl)-5-amino-4-imidazolecarboxylate <=> 1-(5'-Phosphoribosyl)-5-amino-4-(N-succinocarboxamide)-imidazole. ATP + 1-(5-Phospho-D-ribosyl)-5-amino-4-imidazolecarboxylate + L-Aspartate <=> ADP + Orthophosphate + 1-(5'-Phosphoribosyl)-5-amino-4-(N-succinocarboxamide)-imidazole (R04591, EC 6.3.2.6). Catalysed by phosphoribosylaminoimidazole-succinocarboxamide synthase: Snas_4833.
Step 9: 1-(5'-Phosphoribosyl)-5-amino-4-(N-succinocarboxamide)-imidazole <=> 1-(5'-Phosphoribosyl)-5-amino-4-imidazolecarboxamide. 1-(5'-Phosphoribosyl)-5-amino-4-(N-succinocarboxamide)-imidazole <=> Fumarate + 1-(5'-Phosphoribosyl)-5-amino-4-imidazolecarboxamide (R04559, EC 4.3.2.2). Catalysed by adenylosuccinate lyase: Snas_6408.
Step 10: 1-(5'-Phosphoribosyl)-5-amino-4-imidazolecarboxamide <=> 1-(5'-Phosphoribosyl)-5-formamido-4-imidazolecarboxamide. 10-Formyltetrahydrofolate + 1-(5'-Phosphoribosyl)-5-amino-4-imidazolecarboxamide <=> Tetrahydrofolate + 1-(5'-Phosphoribosyl)-5-formamido-4-imidazolecarboxamide (R04560, EC 2.1.2.3). Catalysed by phosphoribosylaminoimidazolecarboxamide formyltransferase / IMP cyclohydrolase: Snas_0614.
Step 11: 1-(5'-Phosphoribosyl)-5-formamido-4-imidazolecarboxamide <=> IMP. IMP + H2O <=> 1-(5'-Phosphoribosyl)-5-formamido-4-imidazolecarboxamide (R01127, EC 3.5.4.10). Catalysed by phosphoribosylaminoimidazolecarboxamide formyltransferase / IMP cyclohydrolase: Snas_0614.

## Reaction sequence 6
Step 1: 5-Phospho-alpha-D-ribose 1-diphosphate <=> 1-(5-Phospho-D-ribosyl)-ATP. 1-(5-Phospho-D-ribosyl)-ATP + Diphosphate <=> ATP + 5-Phospho-alpha-D-ribose 1-diphosphate (R01071, EC 2.4.2.17). Catalysed by ATP phosphoribosyltransferase: Snas_2601.
Step 2: 1-(5-Phospho-D-ribosyl)-ATP <=> Phosphoribosyl-AMP. 1-(5-Phospho-D-ribosyl)-ATP + H2O <=> Phosphoribosyl-AMP + Diphosphate (R04035, EC 3.6.1.31). Catalysed by phosphoribosyl-ATP pyrophosphohydrolase: Snas_2600.
Step 3: Phosphoribosyl-AMP <=> 5-(5-Phospho-D-ribosylaminoformimino)-1-(5-phosphoribosyl)-imidazole-4-carboxamide. Phosphoribosyl-AMP + H2O <=> 5-(5-Phospho-D-ribosylaminoformimino)-1-(5-phosphoribosyl)-imidazole-4-carboxamide (R04037, EC 3.5.4.19). Catalysed by phosphoribosyl-AMP cyclohydrolase: Snas_2507.
Step 4: 5-(5-Phospho-D-ribosylaminoformimino)-1-(5-phosphoribosyl)-imidazole-4-carboxamide <=> N-(5'-Phospho-D-1'-ribulosylformimino)-5-amino-1-(5''-phospho-D-ribosyl)-4-imidazolecarboxamide (R04640, EC 5.3.1.16). Catalysed by phosphoribosyl isomerase A: Snas_3992.
Step 5: N-(5'-Phospho-D-1'-ribulosylformimino)-5-amino-1-(5''-phospho-D-ribosyl)-4-imidazolecarboxamide <=> D-erythro-1-(Imidazol-4-yl)glycerol 3-phosphate. N-(5'-Phospho-D-1'-ribulosylformimino)-5-amino-1-(5''-phospho-D-ribosyl)-4-imidazolecarboxamide + L-Glutamine <=> D-erythro-1-(Imidazol-4-yl)glycerol 3-phosphate + 1-(5'-Phosphoribosyl)-5-amino-4-imidazolecarboxamide + L-Glutamate (R04558, EC 4.3.2.10). Catalysed by imidazole glycerol-phosphate synthase subunit HisF: Snas_3988; imidazole glycerol-phosphate synthase subunit HisH: Snas_3993.
Step 6: D-erythro-1-(Imidazol-4-yl)glycerol 3-phosphate <=> 3-(Imidazol-4-yl)-2-oxopropyl phosphate. D-erythro-1-(Imidazol-4-yl)glycerol 3-phosphate <=> 3-(Imidazol-4-yl)-2-oxopropyl phosphate + H2O (R03457, EC 4.2.1.19). Catalysed by imidazoleglycerol-phosphate dehydratase: Snas_3995.
Step 7: 3-(Imidazol-4-yl)-2-oxopropyl phosphate <=> L-Histidinol phosphate. L-Histidinol phosphate + 2-Oxoglutarate <=> 3-(Imidazol-4-yl)-2-oxopropyl phosphate + L-Glutamate (R03243, EC 2.6.1.9). Catalysed by histidinol-phosphate aminotransferase: Snas_0289, Snas_3996.
Step 8: L-Histidinol phosphate <=> L-Histidinol. L-Histidinol phosphate + H2O <=> L-Histidinol + Orthophosphate (R03013, EC 3.1.3.15). Catalysed by histidinol-phosphatase: Snas_4115, Snas_5194.
Step 9: L-Histidinol <=> L-Histidinal. L-Histidinol + NAD+ <=> L-Histidinal + NADH + H+ (R03012, EC 1.1.1.23). Catalysed by histidinol dehydrogenase: Snas_3997.
Step 10: L-Histidinal <=> L-Histidine. L-Histidinal + H2O + NAD+ <=> L-Histidine + NADH + H+ (R01163, EC 1.1.1.23). Catalysed by histidinol dehydrogenase: Snas_3997.

## Reaction sequence 7
Step 1: alpha-D-Glucose <=> alpha-D-Glucose 6-phosphate. ATP + alpha-D-Glucose <=> ADP + alpha-D-Glucose 6-phosphate (R01786, EC 2.7.1.2). Catalysed by glucokinase: Snas_2267, Snas_4866, Snas_6210.
Step 2: alpha-D-Glucose 6-phosphate <=> D-Fructose 6-phosphate. Reaction R13199 (Snas_2420, Snas_6008), as in step 9 of reaction sequence 3.
Step 3: D-Fructose 6-phosphate <=> D-Fructose 1,6-bisphosphate. ATP + D-Fructose 6-phosphate <=> ADP + D-Fructose 1,6-bisphosphate (R00756, EC 2.7.1.11). Catalysed by ATP-dependent phosphofructokinase / diphosphate-dependent phosphofructokinase: Snas_5050.
Step 4: D-Fructose 1,6-bisphosphate <=> Glycerone phosphate + D-Glyceraldehyde 3-phosphate (R01068, EC 4.1.2.13). Catalysed by fructose-bisphosphate aldolase, class II: Snas_0244, Snas_6207.
Step 5: Glycerone phosphate <=> D-Glyceraldehyde 3-phosphate. D-Glyceraldehyde 3-phosphate <=> Glycerone phosphate (R01015, EC 5.3.1.1). Catalysed by triosephosphate isomerase (TIM): Snas_2981.
Step 6: D-Glyceraldehyde 3-phosphate <=> 3-Phospho-D-glyceroyl phosphate. D-Glyceraldehyde 3-phosphate + Orthophosphate + NAD+ <=> 3-Phospho-D-glyceroyl phosphate + NADH + H+ (R01061, EC 1.2.1.12). Catalysed by glyceraldehyde 3-phosphate dehydrogenase (phosphorylating): Snas_2979.
Step 7: 3-Phospho-D-glyceroyl phosphate <=> 3-Phospho-D-glycerate. ATP + 3-Phospho-D-glycerate <=> ADP + 3-Phospho-D-glyceroyl phosphate (R01512, EC 2.7.2.3). Catalysed by phosphoglycerate kinase: Snas_2980.
Step 8: 3-Phospho-D-glycerate <=> 2-Phospho-D-glycerate. 2-Phospho-D-glycerate <=> 3-Phospho-D-glycerate (R01518, EC 5.4.2.11). Catalysed by 2,3-bisphosphoglycerate-dependent phosphoglycerate mutase: Snas_0573.
Step 9: 2-Phospho-D-glycerate <=> Phosphoenolpyruvate. 2-Phospho-D-glycerate <=> Phosphoenolpyruvate + H2O (R00658, EC 4.2.1.11). Catalysed by enolase 1/2/3: Snas_5816.
Step 10: Phosphoenolpyruvate <=> Pyruvate. ATP + Pyruvate <=> ADP + Phosphoenolpyruvate (R00200, EC 2.7.1.40). Catalysed by pyruvate kinase: Snas_3804.

## Reaction sequence 8
Step 1: L-Aspartate <=> 4-Phospho-L-aspartate. ATP + L-Aspartate <=> ADP + 4-Phospho-L-aspartate (R00480, EC 2.7.2.4). Catalysed by aspartate kinase: Snas_0493.
Step 2: 4-Phospho-L-aspartate <=> L-Aspartate 4-semialdehyde. L-Aspartate 4-semialdehyde + Orthophosphate + NADP+ <=> 4-Phospho-L-aspartate + NADPH + H+ (R02291, EC 1.2.1.11). Catalysed by aspartate-semialdehyde dehydrogenase: Snas_0494.
Step 3: L-Aspartate 4-semialdehyde <=> (2S,4S)-4-Hydroxy-2,3,4,5-tetrahydrodipicolinate. L-Aspartate 4-semialdehyde + Pyruvate <=> (2S,4S)-4-Hydroxy-2,3,4,5-tetrahydrodipicolinate + H2O (R10147, EC 4.3.3.7). Catalysed by 4-hydroxy-tetrahydrodipicolinate synthase: Snas_4273, Snas_6099.
Step 4: (2S,4S)-4-Hydroxy-2,3,4,5-tetrahydrodipicolinate <=> 2,3,4,5-Tetrahydrodipicolinate. 2,3,4,5-Tetrahydrodipicolinate + NAD+ + H2O <=> (2S,4S)-4-Hydroxy-2,3,4,5-tetrahydrodipicolinate + NADH + H+ (R04198, EC 1.17.1.8). Catalysed by 4-hydroxy-tetrahydrodipicolinate reductase: Snas_5110. Alternatively: 2,3,4,5-Tetrahydrodipicolinate + NADP+ + H2O <=> (2S,4S)-4-Hydroxy-2,3,4,5-tetrahydrodipicolinate + NADPH + H+ (R04199, EC 1.17.1.8). Catalysed by 4-hydroxy-tetrahydrodipicolinate reductase: Snas_5110.
Step 5: 2,3,4,5-Tetrahydrodipicolinate <=> N-Succinyl-2-L-amino-6-oxoheptanedioate. Succinyl-CoA + 2,3,4,5-Tetrahydrodipicolinate + H2O <=> CoA + N-Succinyl-2-L-amino-6-oxoheptanedioate (R04365, EC 2.3.1.117). Catalysed by 2,3,4,5-tetrahydropyridine-2,6-dicarboxylate N-succinyltransferase: Snas_5501.
Step 6: N-Succinyl-2-L-amino-6-oxoheptanedioate <=> N-Succinyl-LL-2,6-diaminoheptanedioate. N-Succinyl-LL-2,6-diaminoheptanedioate + 2-Oxoglutarate <=> N-Succinyl-2-L-amino-6-oxoheptanedioate + L-Glutamate (R04475, EC 2.6.1.17). Catalysed by acetylornithine/N-succinyldiaminopimelate aminotransferase: Snas_3065; N-succinyldiaminopimelate aminotransferase: Snas_2512.
Step 7: N-Succinyl-LL-2,6-diaminoheptanedioate <=> LL-2,6-Diaminoheptanedioate. N-Succinyl-LL-2,6-diaminoheptanedioate + H2O <=> Succinate + LL-2,6-Diaminoheptanedioate (R02734, EC 3.5.1.18). Catalysed by succinyl-diaminopimelate desuccinylase: Snas_5500.
Step 8: LL-2,6-Diaminoheptanedioate <=> meso-2,6-Diaminoheptanedioate (R02735, EC 5.1.1.7). Catalysed by diaminopimelate epimerase: Snas_4570.
Step 9: meso-2,6-Diaminoheptanedioate <=> L-Lysine. meso-2,6-Diaminoheptanedioate <=> L-Lysine + CO2 (R00451, EC 4.1.1.20). Catalysed by diaminopimelate decarboxylase: Snas_5547.

## Reaction sequence 9
Step 1: Oxaloacetate <=> Phosphoenolpyruvate. GTP + Oxaloacetate <=> GDP + Phosphoenolpyruvate + CO2 (R00431, EC 4.1.1.32). Catalysed by phosphoenolpyruvate carboxykinase (GTP): Snas_0731. Alternatively: ITP + Oxaloacetate <=> IDP + Phosphoenolpyruvate + CO2 (R00726, EC 4.1.1.32). Catalysed by phosphoenolpyruvate carboxykinase (GTP): Snas_0731.
Step 2: Phosphoenolpyruvate <=> 2-Phospho-D-glycerate. Reaction R00658 (Snas_5816), as in step 9 of reaction sequence 7.
Step 3: 2-Phospho-D-glycerate <=> 3-Phospho-D-glycerate. Reaction R01518 (Snas_0573), as in step 8 of reaction sequence 7.
Step 4: 3-Phospho-D-glycerate <=> 3-Phospho-D-glyceroyl phosphate. Reaction R01512 (Snas_2980), as in step 7 of reaction sequence 7.
Step 5: 3-Phospho-D-glyceroyl phosphate <=> D-Glyceraldehyde 3-phosphate. Reaction R01061 (Snas_2979), as in step 6 of reaction sequence 7.
Step 6: D-Glyceraldehyde 3-phosphate <=> Glycerone phosphate. Reaction R01015 (Snas_2981), as in step 5 of reaction sequence 7.
Step 7: Glycerone phosphate + D-Glyceraldehyde 3-phosphate <=> D-Fructose 1,6-bisphosphate. Reaction R01068 (Snas_0244, Snas_6207), as in step 4 of reaction sequence 7.
Step 8: D-Fructose 1,6-bisphosphate <=> D-Fructose 6-phosphate. D-Fructose 1,6-bisphosphate + H2O <=> D-Fructose 6-phosphate + Orthophosphate (R00762, EC 3.1.3.11). Catalysed by fructose-1,6-bisphosphatase II: Snas_1134.

## Reaction sequence 10
Step 1: L-Glutamyl-tRNA(Glu) <=> (S)-4-Amino-5-oxopentanoate. L-Glutamyl-tRNA(Glu) + NADPH + H+ <=> (S)-4-Amino-5-oxopentanoate + tRNA(Glu) + NADP+ (R04109, EC 1.2.1.70). Catalysed by glutamyl-tRNA reductase: Snas_5696.
Step 2: (S)-4-Amino-5-oxopentanoate <=> 5-Aminolevulinate. 5-Aminolevulinate <=> (S)-4-Amino-5-oxopentanoate (R02272, EC 5.4.3.8). Catalysed by glutamate-1-semialdehyde 2,1-aminomutase: Snas_0829.
Step 3: 5-Aminolevulinate <=> Porphobilinogen. 2 5-Aminolevulinate <=> Porphobilinogen + 2 H2O (R00036, EC 4.2.1.24). Catalysed by porphobilinogen synthase: Snas_5698.
Step 4: Porphobilinogen <=> Hydroxymethylbilane. 4 Porphobilinogen + H2O <=> Hydroxymethylbilane + 4 Ammonia (R00084, EC 2.5.1.61). Catalysed by hydroxymethylbilane synthase: Snas_0710.

This pathway is Metabolic pathways - Stackebrandtia nassauensis.
KEGG pathway sna01100
Class: Pathway map
